A KEGG organism pathway
Organism: Paenarthrobacter sp. NyZ202 (Prokaryotes > Bacteria > Actinomycetota > Paenarthrobacter)
Genes are placed on KEGG's reference pathway by orthology. The organism may not use every step.
Only part of this genome's gene assignments is listed here.

## Reactions
- Digalactosylceramide => Galactosylceramide. Digalactosylceramide + H2O <=> Galactosylceramide + D-Galactose (R04019, EC 3.2.1.22). Catalysed by alpha-galactosidase: ACPFL9_16710.
- GM4 => Galactosylceramide. Galactosylceramide + N-Acetylneuraminate <=> GM4 + H2O (R04018, EC 3.2.1.18). Catalysed by sialidase-1: ACPFL9_17700.
- alpha-D-Galactosyl-(1->4)-beta-D-galactosyl-(1->4)-beta-D-glucosyl-(1<->1)-ceramide => Lactosylceramide. alpha-D-Galactosyl-(1->4)-beta-D-galactosyl-(1->4)-beta-D-glucosyl-(1<->1)-ceramide + H2O <=> D-Galactose + Lactosylceramide (R03618, EC 3.2.1.22). Catalysed by alpha-galactosidase: ACPFL9_16710.
- GM3 => Lactosylceramide. Lactosylceramide + N-Acetylneuraminate <=> GM3 + H2O (R03491, EC 3.2.1.18). Catalysed by sialidase-1: ACPFL9_17700.

Name of this pathway: Sphingolipid metabolism - Paenarthrobacter sp. NyZ202
KEGG pathway pany00600
Class: Metabolism > Lipid metabolism
